Pathway: Metabolic pathways - Halothiobacillus diazotrophicus (part 1 of 6)
KEGG pathway haz01100
Organism: Halothiobacillus diazotrophicus (Prokaryotes > Bacteria > other Gammaproteobacteria > Halothiobacillus)
Genes are placed on KEGG's reference pathway by orthology. The organism may not use every step.
Class: Pathway map

## Fatty acid biosynthesis, elongation (module M00083, complete in this genome)
(1) Acetyl-[acyl-carrier protein] + Malonyl-[acyl-carrier protein] <=> Acetoacetyl-[acp]. Acetyl-[acyl-carrier protein] + Malonyl-[acyl-carrier protein] <=> Acetoacetyl-[acp] + CO2 + Acyl-carrier protein (R04355, EC 2.3.1.179, 2.3.1.41). Catalysed by 3-oxoacyl-[acyl-carrier-protein] synthase I: A9404_11925, A9404_12225; 3-oxoacyl-[acyl-carrier-protein] synthase II: A9404_04235, A9404_05625, A9404_12165.
(2) Acetoacetyl-[acp] <=> (3R)-3-Hydroxybutanoyl-[acyl-carrier protein]. (3R)-3-Hydroxybutanoyl-[acyl-carrier protein] + NADP+ <=> Acetoacetyl-[acp] + NADPH + H+ (R04533, EC 1.1.1.100). Catalysed by 3-oxoacyl-[acyl-carrier protein] reductase: A9404_01410, fabG (A9404_05635), A9404_12215.
(3) (3R)-3-Hydroxybutanoyl-[acyl-carrier protein] <=> But-2-enoyl-[acyl-carrier protein]. (3R)-3-Hydroxybutanoyl-[acyl-carrier protein] <=> But-2-enoyl-[acyl-carrier protein] + H2O (R04428, EC 4.2.1.59). Catalysed by 3-hydroxyacyl-[acyl-carrier protein] dehydratase / trans-2-decenoyl-[acyl-carrier protein] isomerase: A9404_11930; 3-hydroxyacyl-[acyl-carrier-protein] dehydratase: A9404_00750.
(4) But-2-enoyl-[acyl-carrier protein] <=> Butyryl-[acp]. Butyryl-[acp] + NAD+ <=> But-2-enoyl-[acyl-carrier protein] + NADH + H+ (R04429, EC 1.3.1.9). Catalysed by enoyl-[acyl-carrier protein] reductase I: A9404_11740. Alternatively: Butyryl-[acp] + NADP+ <=> But-2-enoyl-[acyl-carrier protein] + NADPH + H+ (R04430, EC 1.3.1.10). Catalysed by enoyl-[acyl-carrier protein] reductase I: A9404_11740.
(5) Butyryl-[acp] + Malonyl-[acyl-carrier protein] <=> 3-Oxohexanoyl-[acp]. Butyryl-[acp] + Malonyl-[acyl-carrier protein] <=> 3-Oxohexanoyl-[acp] + CO2 + Acyl-carrier protein (R04952, EC 2.3.1.179, 2.3.1.41). Catalysed by 3-oxoacyl-[acyl-carrier-protein] synthase I: A9404_11925, A9404_12225; 3-oxoacyl-[acyl-carrier-protein] synthase II: A9404_04235, A9404_05625, A9404_12165.
(6) 3-Oxohexanoyl-[acp] <=> (3R)-3-Hydroxyhexanoyl-[acyl-carrier protein]. (3R)-3-Hydroxyhexanoyl-[acyl-carrier protein] + NADP+ <=> 3-Oxohexanoyl-[acp] + NADPH + H+ (R04953, EC 1.1.1.100). Catalysed by 3-oxoacyl-[acyl-carrier protein] reductase: A9404_01410, fabG, A9404_12215.
(7) (3R)-3-Hydroxyhexanoyl-[acyl-carrier protein] <=> trans-Hex-2-enoyl-[acp]. (3R)-3-Hydroxyhexanoyl-[acyl-carrier protein] <=> trans-Hex-2-enoyl-[acp] + H2O (R04954, EC 4.2.1.59). Catalysed by 3-hydroxyacyl-[acyl-carrier protein] dehydratase / trans-2-decenoyl-[acyl-carrier protein] isomerase: A9404_11930; 3-hydroxyacyl-[acyl-carrier-protein] dehydratase: A9404_00750.
(8) trans-Hex-2-enoyl-[acp] <=> Hexanoyl-[acp]. Hexanoyl-[acp] + NAD+ <=> trans-Hex-2-enoyl-[acp] + NADH + H+ (R04955, EC 1.3.1.9). Catalysed by enoyl-[acyl-carrier protein] reductase I: A9404_11740. Alternatively: Hexanoyl-[acp] + NADP+ <=> trans-Hex-2-enoyl-[acp] + NADPH + H+ (R04956, EC 1.3.1.10). Catalysed by enoyl-[acyl-carrier protein] reductase I: A9404_11740.
(9) Hexanoyl-[acp] + Malonyl-[acyl-carrier protein] <=> 3-Oxooctanoyl-[acp]. Hexanoyl-[acp] + Malonyl-[acyl-carrier protein] <=> 3-Oxooctanoyl-[acp] + CO2 + Acyl-carrier protein (R04957, EC 2.3.1.179, 2.3.1.41). Catalysed by 3-oxoacyl-[acyl-carrier-protein] synthase I: A9404_11925, A9404_12225; 3-oxoacyl-[acyl-carrier-protein] synthase II: A9404_04235, A9404_05625, A9404_12165.
(10) 3-Oxooctanoyl-[acp] <=> (3R)-3-Hydroxyoctanoyl-[acyl-carrier protein]. (3R)-3-Hydroxyoctanoyl-[acyl-carrier protein] + NADP+ <=> 3-Oxooctanoyl-[acp] + NADPH + H+ (R04536, EC 1.1.1.100). Catalysed by 3-oxoacyl-[acyl-carrier protein] reductase: A9404_01410, fabG, A9404_12215.
(11) (3R)-3-Hydroxyoctanoyl-[acyl-carrier protein] <=> trans-Oct-2-enoyl-[acp]. (3R)-3-Hydroxyoctanoyl-[acyl-carrier protein] <=> trans-Oct-2-enoyl-[acp] + H2O (R04537, EC 4.2.1.59). Catalysed by 3-hydroxyacyl-[acyl-carrier protein] dehydratase / trans-2-decenoyl-[acyl-carrier protein] isomerase: A9404_11930; 3-hydroxyacyl-[acyl-carrier-protein] dehydratase: A9404_00750.
(12) trans-Oct-2-enoyl-[acp] <=> Octanoyl-[acp]. Octanoyl-[acp] + NAD+ <=> trans-Oct-2-enoyl-[acp] + NADH + H+ (R04958, EC 1.3.1.9). Catalysed by enoyl-[acyl-carrier protein] reductase I: A9404_11740. Alternatively: Octanoyl-[acp] + NADP+ <=> trans-Oct-2-enoyl-[acp] + NADPH + H+ (R04959, EC 1.3.1.10). Catalysed by enoyl-[acyl-carrier protein] reductase I: A9404_11740.
(13) Octanoyl-[acp] + Malonyl-[acyl-carrier protein] <=> 3-Oxodecanoyl-[acp]. Octanoyl-[acp] + Malonyl-[acyl-carrier protein] <=> 3-Oxodecanoyl-[acp] + CO2 + Acyl-carrier protein (R04960, EC 2.3.1.179, 2.3.1.41). Catalysed by 3-oxoacyl-[acyl-carrier-protein] synthase I: A9404_11925, A9404_12225; 3-oxoacyl-[acyl-carrier-protein] synthase II: A9404_04235, A9404_05625, A9404_12165.
(14) 3-Oxodecanoyl-[acp] <=> (3R)-3-Hydroxydecanoyl-[acyl-carrier protein]. (3R)-3-Hydroxydecanoyl-[acyl-carrier protein] + NADP+ <=> 3-Oxodecanoyl-[acp] + NADPH (R04534, EC 1.1.1.100). Catalysed by 3-oxoacyl-[acyl-carrier protein] reductase: A9404_01410, fabG, A9404_12215.
(15) (3R)-3-Hydroxydecanoyl-[acyl-carrier protein] <=> trans-Dec-2-enoyl-[acp]. (3R)-3-Hydroxydecanoyl-[acyl-carrier protein] <=> trans-Dec-2-enoyl-[acp] + H2O (R04535, EC 4.2.1.59). Catalysed by 3-hydroxyacyl-[acyl-carrier protein] dehydratase / trans-2-decenoyl-[acyl-carrier protein] isomerase: A9404_11930; 3-hydroxyacyl-[acyl-carrier-protein] dehydratase: A9404_00750.
(16) trans-Dec-2-enoyl-[acp] <=> Decanoyl-[acp]. Decanoyl-[acp] + NAD+ <=> trans-Dec-2-enoyl-[acp] + NADH + H+ (R04961, EC 1.3.1.9). Catalysed by enoyl-[acyl-carrier protein] reductase I: A9404_11740. Alternatively: Decanoyl-[acp] + NADP+ <=> trans-Dec-2-enoyl-[acp] + NADPH + H+ (R04962, EC 1.3.1.10). Catalysed by enoyl-[acyl-carrier protein] reductase I: A9404_11740.
(17) Decanoyl-[acp] + Malonyl-[acyl-carrier protein] <=> 3-Oxododecanoyl-[acp]. Decanoyl-[acp] + Malonyl-[acyl-carrier protein] <=> 3-Oxododecanoyl-[acp] + CO2 + Acyl-carrier protein (R04963, EC 2.3.1.179, 2.3.1.41). Catalysed by 3-oxoacyl-[acyl-carrier-protein] synthase I: A9404_11925, A9404_12225; 3-oxoacyl-[acyl-carrier-protein] synthase II: A9404_04235, A9404_05625, A9404_12165.
(18) 3-Oxododecanoyl-[acp] <=> (3R)-3-Hydroxydodecanoyl-[acyl-carrier protein]. (3R)-3-Hydroxydodecanoyl-[acyl-carrier protein] + NADP+ <=> 3-Oxododecanoyl-[acp] + NADPH + H+ (R04964, EC 1.1.1.100). Catalysed by 3-oxoacyl-[acyl-carrier protein] reductase: A9404_01410, fabG, A9404_12215.
(19) (3R)-3-Hydroxydodecanoyl-[acyl-carrier protein] <=> trans-Dodec-2-enoyl-[acp]. (3R)-3-Hydroxydodecanoyl-[acyl-carrier protein] <=> trans-Dodec-2-enoyl-[acp] + H2O (R04965, EC 4.2.1.59). Catalysed by 3-hydroxyacyl-[acyl-carrier protein] dehydratase / trans-2-decenoyl-[acyl-carrier protein] isomerase: A9404_11930; 3-hydroxyacyl-[acyl-carrier-protein] dehydratase: A9404_00750.
(20) trans-Dodec-2-enoyl-[acp] <=> Dodecanoyl-[acyl-carrier protein]. Dodecanoyl-[acyl-carrier protein] + NAD+ <=> trans-Dodec-2-enoyl-[acp] + NADH + H+ (R04724, EC 1.3.1.9). Catalysed by enoyl-[acyl-carrier protein] reductase I: A9404_11740. Alternatively: Dodecanoyl-[acyl-carrier protein] + NADP+ <=> trans-Dodec-2-enoyl-[acp] + NADPH + H+ (R04725, EC 1.3.1.10). Catalysed by enoyl-[acyl-carrier protein] reductase I: A9404_11740.
(21) Dodecanoyl-[acyl-carrier protein] + Malonyl-[acyl-carrier protein] <=> 3-Oxotetradecanoyl-[acp]. Dodecanoyl-[acyl-carrier protein] + Malonyl-[acyl-carrier protein] <=> 3-Oxotetradecanoyl-[acp] + CO2 + Acyl-carrier protein (R04726, EC 2.3.1.179, 2.3.1.41). Catalysed by 3-oxoacyl-[acyl-carrier-protein] synthase I: A9404_11925, A9404_12225; 3-oxoacyl-[acyl-carrier-protein] synthase II: A9404_04235, A9404_05625, A9404_12165.
(22) 3-Oxotetradecanoyl-[acp] <=> (3R)-3-Hydroxytetradecanoyl-[acyl-carrier protein]. (3R)-3-Hydroxytetradecanoyl-[acyl-carrier protein] + NADP+ <=> 3-Oxotetradecanoyl-[acp] + NADPH + H+ (R04566, EC 1.1.1.100). Catalysed by 3-oxoacyl-[acyl-carrier protein] reductase: A9404_01410, fabG, A9404_12215.
(23) (3R)-3-Hydroxytetradecanoyl-[acyl-carrier protein] <=> trans-Tetradec-2-enoyl-[acp]. (3R)-3-Hydroxytetradecanoyl-[acyl-carrier protein] <=> trans-Tetradec-2-enoyl-[acp] + H2O (R04568, EC 4.2.1.59). Catalysed by 3-hydroxyacyl-[acyl-carrier protein] dehydratase / trans-2-decenoyl-[acyl-carrier protein] isomerase: A9404_11930; 3-hydroxyacyl-[acyl-carrier-protein] dehydratase: A9404_00750.
(24) trans-Tetradec-2-enoyl-[acp] <=> Tetradecanoyl-[acp]. Tetradecanoyl-[acp] + NAD+ <=> trans-Tetradec-2-enoyl-[acp] + NADH + H+ (R04966, EC 1.3.1.9). Catalysed by enoyl-[acyl-carrier protein] reductase I: A9404_11740. Alternatively: Tetradecanoyl-[acp] + NADP+ <=> trans-Tetradec-2-enoyl-[acp] + NADPH + H+ (R04967, EC 1.3.1.10). Catalysed by enoyl-[acyl-carrier protein] reductase I: A9404_11740.
(25) Tetradecanoyl-[acp] + Malonyl-[acyl-carrier protein] <=> 3-Oxohexadecanoyl-[acp]. Tetradecanoyl-[acp] + Malonyl-[acyl-carrier protein] <=> 3-Oxohexadecanoyl-[acp] + CO2 + Acyl-carrier protein (R04968, EC 2.3.1.179, 2.3.1.41). Catalysed by 3-oxoacyl-[acyl-carrier-protein] synthase I: A9404_11925, A9404_12225; 3-oxoacyl-[acyl-carrier-protein] synthase II: A9404_04235, A9404_05625, A9404_12165.
(26) 3-Oxohexadecanoyl-[acp] <=> (3R)-3-Hydroxypalmitoyl-[acyl-carrier protein]. (3R)-3-Hydroxypalmitoyl-[acyl-carrier protein] + NADP+ <=> 3-Oxohexadecanoyl-[acp] + NADPH + H+ (R04543, EC 1.1.1.100). Catalysed by 3-oxoacyl-[acyl-carrier protein] reductase: A9404_01410, fabG, A9404_12215.
(27) (3R)-3-Hydroxypalmitoyl-[acyl-carrier protein] <=> trans-Hexadec-2-enoyl-[acp]. (3R)-3-Hydroxypalmitoyl-[acyl-carrier protein] <=> trans-Hexadec-2-enoyl-[acp] + H2O (R04544, EC 4.2.1.59). Catalysed by 3-hydroxyacyl-[acyl-carrier protein] dehydratase / trans-2-decenoyl-[acyl-carrier protein] isomerase: A9404_11930; 3-hydroxyacyl-[acyl-carrier-protein] dehydratase: A9404_00750.
(28) trans-Hexadec-2-enoyl-[acp] <=> Hexadecanoyl-[acp]. Hexadecanoyl-[acp] + NAD+ <=> trans-Hexadec-2-enoyl-[acp] + NADH + H+ (R04969, EC 1.3.1.9). Catalysed by enoyl-[acyl-carrier protein] reductase I: A9404_11740. Alternatively: Hexadecanoyl-[acp] + NADP+ <=> trans-Hexadec-2-enoyl-[acp] + NADPH + H+ (R04970, EC 1.3.1.10). Catalysed by enoyl-[acyl-carrier protein] reductase I: A9404_11740.

## Reductive pentose phosphate cycle (Calvin cycle) (module M00165, complete in this genome)
(1) CO2 + D-Ribulose 1,5-bisphosphate <=> 3-Phospho-D-glycerate. D-Ribulose 1,5-bisphosphate + CO2 + H2O <=> 2 3-Phospho-D-glycerate (R00024, EC 4.1.1.39). Catalysed by ribulose-bisphosphate carboxylase large chain: A9404_06235, A9404_06275; ribulose-bisphosphate carboxylase small chain: A9404_06280.
(2) 3-Phospho-D-glycerate <=> 3-Phospho-D-glyceroyl phosphate. ATP + 3-Phospho-D-glycerate <=> ADP + 3-Phospho-D-glyceroyl phosphate (R01512, EC 2.7.2.3). Catalysed by phosphoglycerate kinase: A9404_07170.
(3) 3-Phospho-D-glyceroyl phosphate <=> D-Glyceraldehyde 3-phosphate. D-Glyceraldehyde 3-phosphate + Orthophosphate + NAD+ <=> 3-Phospho-D-glyceroyl phosphate + NADH + H+ (R01061, EC 1.2.1.12). Catalysed by glyceraldehyde 3-phosphate dehydrogenase (phosphorylating): A9404_07175.
(4) D-Glyceraldehyde 3-phosphate <=> Glycerone phosphate (R01015, EC 5.3.1.1). Catalysed by triosephosphate isomerase (TIM): A9404_07065.
(5) D-Glyceraldehyde 3-phosphate + Glycerone phosphate <=> D-Fructose 1,6-bisphosphate. D-Fructose 1,6-bisphosphate <=> Glycerone phosphate + D-Glyceraldehyde 3-phosphate (R01068, EC 4.1.2.13). Catalysed by fructose-bisphosphate aldolase, class II: A9404_07160.
(6) D-Fructose 1,6-bisphosphate <=> D-Fructose 6-phosphate. D-Fructose 1,6-bisphosphate + H2O <=> D-Fructose 6-phosphate + Orthophosphate (R00762, EC 3.1.3.11). Catalysed by fructose-1,6-bisphosphatase I: A9404_07335.
(7) D-Fructose 6-phosphate + D-Glyceraldehyde 3-phosphate <=> D-Erythrose 4-phosphate + D-Xylulose 5-phosphate (R01067, EC 2.2.1.1). Catalysed by transketolase: A9404_07180.
(8) D-Erythrose 4-phosphate + Glycerone phosphate <=> Sedoheptulose 1,7-bisphosphate. Sedoheptulose 1,7-bisphosphate <=> Glycerone phosphate + D-Erythrose 4-phosphate (R01829, EC 4.1.2.13). Catalysed by fructose-bisphosphate aldolase, class II: A9404_07160.
(9) From the product of step 7: D-Erythrose 4-phosphate + D-Fructose 6-phosphate <=> Sedoheptulose 7-phosphate + D-Glyceraldehyde 3-phosphate. Sedoheptulose 7-phosphate + D-Glyceraldehyde 3-phosphate <=> D-Erythrose 4-phosphate + D-Fructose 6-phosphate (R08575, EC 2.2.1.2). Catalysed by transaldolase: A9404_08410.
(10) From the product of step 8: Sedoheptulose 1,7-bisphosphate <=> Sedoheptulose 7-phosphate. Reaction R01845. No gene is listed for this step.
(11) Sedoheptulose 7-phosphate + D-Glyceraldehyde 3-phosphate <=> D-Ribose 5-phosphate + D-Xylulose 5-phosphate (R01641, EC 2.2.1.1). Catalysed by transketolase: A9404_07180.
(12) D-Ribose 5-phosphate <=> D-Ribulose 5-phosphate (R01056, EC 5.3.1.6). Catalysed by ribose 5-phosphate isomerase A: A9404_03755.
(13) From the product of step 11: D-Xylulose 5-phosphate <=> D-Ribulose 5-phosphate. D-Ribulose 5-phosphate <=> D-Xylulose 5-phosphate (R01529, EC 5.1.3.1). Catalysed by ribulose-phosphate 3-epimerase: A9404_09970.
(14) D-Ribulose 5-phosphate <=> D-Ribulose 1,5-bisphosphate. ATP + D-Ribulose 5-phosphate <=> ADP + D-Ribulose 1,5-bisphosphate (R01523, EC 2.7.1.19). Catalysed by phosphoribulokinase: A9404_05485.

## Tetrahydrofolate biosynthesis, GTP => THF (module M00126, complete in this genome)
(1) GTP <=> Formamidopyrimidine nucleoside triphosphate. GTP + H2O <=> Formamidopyrimidine nucleoside triphosphate (R00428, EC 3.5.4.16). Catalysed by GTP cyclohydrolase IA: A9404_09955; GTP cyclohydrolase IB: A9404_05775.
(2) Formamidopyrimidine nucleoside triphosphate <=> 2,5-Diaminopyrimidine nucleoside triphosphate. Formamidopyrimidine nucleoside triphosphate + H2O <=> 2,5-Diaminopyrimidine nucleoside triphosphate + Formate (R05046, EC 3.5.4.16). Catalysed by GTP cyclohydrolase IA: A9404_09955; GTP cyclohydrolase IB: A9404_05775.
(3) 2,5-Diaminopyrimidine nucleoside triphosphate <=> 2,5-Diamino-6-(5'-triphosphoryl-3',4'-trihydroxy-2'-oxopentyl)-amino-4-oxopyrimidine (R05048, EC 3.5.4.16). Catalysed by GTP cyclohydrolase IA: A9404_09955; GTP cyclohydrolase IB: A9404_05775.
(4) 2,5-Diamino-6-(5'-triphosphoryl-3',4'-trihydroxy-2'-oxopentyl)-amino-4-oxopyrimidine <=> 7,8-Dihydroneopterin 3'-triphosphate. 7,8-Dihydroneopterin 3'-triphosphate + H2O <=> 2,5-Diamino-6-(5'-triphosphoryl-3',4'-trihydroxy-2'-oxopentyl)-amino-4-oxopyrimidine (R04639, EC 3.5.4.16). Catalysed by GTP cyclohydrolase IA: A9404_09955; GTP cyclohydrolase IB: A9404_05775.
(5) 7,8-Dihydroneopterin 3'-triphosphate <=> Dihydroneopterin phosphate. Reaction R04638. No gene is listed for this step.
(6) Dihydroneopterin phosphate <=> 7,8-Dihydroneopterin. Reaction R04621. No gene is listed for this step.
* Alternative to steps 5-6: 7,8-Dihydroneopterin 3'-triphosphate <=> 7,8-Dihydroneopterin. 7,8-Dihydroneopterin 3'-triphosphate + 3 H2O <=> 7,8-Dihydroneopterin + 3 Orthophosphate (R04620, EC 3.1.3.1). Catalysed by alkaline phosphatase D: A9404_00035, A9404_00965.
(7) 7,8-Dihydroneopterin <=> 6-(Hydroxymethyl)-7,8-dihydropterin. 7,8-Dihydroneopterin <=> Glycolaldehyde + 6-(Hydroxymethyl)-7,8-dihydropterin (R03504, EC 4.1.2.25). Catalysed by 7,8-dihydroneopterin aldolase/epimerase/oxygenase: A9404_12995.
(8) 6-(Hydroxymethyl)-7,8-dihydropterin <=> 6-Hydroxymethyl-7,8-dihydropterin diphosphate. ATP + 6-(Hydroxymethyl)-7,8-dihydropterin <=> AMP + 6-Hydroxymethyl-7,8-dihydropterin diphosphate (R03503, EC 2.7.6.3). Catalysed by 2-amino-4-hydroxy-6-hydroxymethyldihydropteridine diphosphokinase: A9404_04485.
(9) From the product of step 7: 6-(Hydroxymethyl)-7,8-dihydropterin <=> Dihydropteroate. 6-(Hydroxymethyl)-7,8-dihydropterin + 4-Aminobenzoate <=> Dihydropteroate + H2O (R03066, EC 2.5.1.15). Catalysed by dihydropteroate synthase: A9404_07080.
(10) From the product of step 8: 6-Hydroxymethyl-7,8-dihydropterin diphosphate <=> Dihydropteroate. 6-Hydroxymethyl-7,8-dihydropterin diphosphate + 4-Aminobenzoate <=> Diphosphate + Dihydropteroate (R03067, EC 2.5.1.15). Catalysed by dihydropteroate synthase: A9404_07080.
(11) Dihydropteroate <=> Dihydrofolate. ATP + Dihydropteroate + L-Glutamate <=> ADP + Orthophosphate + Dihydrofolate (R02237, EC 6.3.2.12, 6.3.2.17). Catalysed by dihydrofolate synthase / folylpolyglutamate synthase: A9404_03025.
(12) Dihydrofolate <=> Tetrahydrofolate. Tetrahydrofolate + NAD+ <=> Dihydrofolate + NADH + H+ (R00936, EC 1.5.1.3). Catalysed by dihydrofolate reductase: A9404_06395; dihydromonapterin reductase / dihydrofolate reductase: A9404_09950. Alternatively: Tetrahydrofolate + NADP+ <=> Dihydrofolate + NADPH + H+ (R00939, EC 1.5.1.3). Catalysed by dihydrofolate reductase: A9404_06395; dihydromonapterin reductase / dihydrofolate reductase: A9404_09950.

## De novo purine biosynthesis, PRPP + glutamine => IMP (module M00048, complete in this genome)
(1) 5-Phospho-alpha-D-ribose 1-diphosphate + L-Glutamine <=> 5-Phosphoribosylamine. 5-Phosphoribosylamine + Diphosphate + L-Glutamate <=> L-Glutamine + 5-Phospho-alpha-D-ribose 1-diphosphate + H2O (R01072, EC 2.4.2.14). Catalysed by amidophosphoribosyltransferase: A9404_03010.
(2) 5-Phosphoribosylamine <=> 5'-Phosphoribosylglycinamide. ATP + 5-Phosphoribosylamine + Glycine <=> ADP + Orthophosphate + 5'-Phosphoribosylglycinamide (R04144, EC 6.3.4.13). Catalysed by phosphoribosylamine---glycine ligase: A9404_08745.
(3) 5'-Phosphoribosylglycinamide <=> 5'-Phosphoribosyl-N-formylglycinamide. 10-Formyltetrahydrofolate + 5'-Phosphoribosylglycinamide <=> Tetrahydrofolate + 5'-Phosphoribosyl-N-formylglycinamide (R04325, EC 2.1.2.2). Catalysed by phosphoribosylglycinamide formyltransferase 1: A9404_04730. Alternatively: Formate + ATP + 5'-Phosphoribosylglycinamide <=> ADP + Orthophosphate + 5'-Phosphoribosyl-N-formylglycinamide (R06974, EC 6.3.1.21). Catalysed by phosphoribosylglycinamide formyltransferase 2: A9404_05655.
(4) 5'-Phosphoribosyl-N-formylglycinamide <=> 2-(Formamido)-N1-(5'-phosphoribosyl)acetamidine. ATP + 5'-Phosphoribosyl-N-formylglycinamide + L-Glutamine + H2O <=> ADP + Orthophosphate + 2-(Formamido)-N1-(5'-phosphoribosyl)acetamidine + L-Glutamate (R04463, EC 6.3.5.3). Catalysed by phosphoribosylformylglycinamidine synthase: A9404_02030.
(5) 2-(Formamido)-N1-(5'-phosphoribosyl)acetamidine <=> Aminoimidazole ribotide. ATP + 2-(Formamido)-N1-(5'-phosphoribosyl)acetamidine <=> ADP + Orthophosphate + Aminoimidazole ribotide (R04208, EC 6.3.3.1). Catalysed by phosphoribosylformylglycinamidine cyclo-ligase: A9404_04725.
(6) Aminoimidazole ribotide <=> 5-Carboxyamino-1-(5-phospho-D-ribosyl)imidazole. ATP + Aminoimidazole ribotide + HCO3- <=> ADP + Orthophosphate + 5-Carboxyamino-1-(5-phospho-D-ribosyl)imidazole (R07404, EC 6.3.4.18). Catalysed by 5-(carboxyamino)imidazole ribonucleotide synthase: A9404_08165.
(7) 5-Carboxyamino-1-(5-phospho-D-ribosyl)imidazole <=> 1-(5-Phospho-D-ribosyl)-5-amino-4-imidazolecarboxylate (R07405, EC 5.4.99.18). Catalysed by 5-(carboxyamino)imidazole ribonucleotide mutase: A9404_08170.
(8) 1-(5-Phospho-D-ribosyl)-5-amino-4-imidazolecarboxylate <=> 1-(5'-Phosphoribosyl)-5-amino-4-(N-succinocarboxamide)-imidazole. ATP + 1-(5-Phospho-D-ribosyl)-5-amino-4-imidazolecarboxylate + L-Aspartate <=> ADP + Orthophosphate + 1-(5'-Phosphoribosyl)-5-amino-4-(N-succinocarboxamide)-imidazole (R04591, EC 6.3.2.6). Catalysed by phosphoribosylaminoimidazole-succinocarboxamide synthase: A9404_06610.
(9) 1-(5'-Phosphoribosyl)-5-amino-4-(N-succinocarboxamide)-imidazole <=> 1-(5'-Phosphoribosyl)-5-amino-4-imidazolecarboxamide. 1-(5'-Phosphoribosyl)-5-amino-4-(N-succinocarboxamide)-imidazole <=> Fumarate + 1-(5'-Phosphoribosyl)-5-amino-4-imidazolecarboxamide (R04559, EC 4.3.2.2). Catalysed by adenylosuccinate lyase: A9404_02695.
(10) 1-(5'-Phosphoribosyl)-5-amino-4-imidazolecarboxamide <=> 1-(5'-Phosphoribosyl)-5-formamido-4-imidazolecarboxamide. 10-Formyltetrahydrofolate + 1-(5'-Phosphoribosyl)-5-amino-4-imidazolecarboxamide <=> Tetrahydrofolate + 1-(5'-Phosphoribosyl)-5-formamido-4-imidazolecarboxamide (R04560, EC 2.1.2.3). Catalysed by phosphoribosylaminoimidazolecarboxamide formyltransferase / IMP cyclohydrolase: A9404_09105.
(11) 1-(5'-Phosphoribosyl)-5-formamido-4-imidazolecarboxamide <=> IMP. IMP + H2O <=> 1-(5'-Phosphoribosyl)-5-formamido-4-imidazolecarboxamide (R01127, EC 3.5.4.10). Catalysed by phosphoribosylaminoimidazolecarboxamide formyltransferase / IMP cyclohydrolase: A9404_09105.

## Pentose phosphate pathway (Pentose phosphate cycle) (module M00004, complete in this genome)
(1) beta-D-Glucose 6-phosphate <=> D-Glucono-1,5-lactone 6-phosphate. beta-D-Glucose 6-phosphate + NADP+ <=> D-Glucono-1,5-lactone 6-phosphate + NADPH + H+ (R02736, EC 1.1.1.363, 1.1.1.49). Catalysed by glucose-6-phosphate 1-dehydrogenase: A9404_01270. Alternatively: beta-D-Glucose 6-phosphate + NAD+ <=> D-Glucono-1,5-lactone 6-phosphate + NADH + H+ (R10907, EC 1.1.1.363). Catalysed by glucose-6-phosphate 1-dehydrogenase: A9404_01270.
(2) D-Glucono-1,5-lactone 6-phosphate <=> 6-Phospho-D-gluconate. D-Glucono-1,5-lactone 6-phosphate + H2O <=> 6-Phospho-D-gluconate (R02035, EC 3.1.1.31). Catalysed by 6-phosphogluconolactonase: A9404_06050.
(3) 6-Phospho-D-gluconate <=> D-Ribulose 5-phosphate. 6-Phospho-D-gluconate + NADP+ <=> D-Ribulose 5-phosphate + CO2 + NADPH + H+ (R01528, EC 1.1.1.44). Catalysed by 6-phosphogluconate dehydrogenase: A9404_01265. Alternatively: 6-Phospho-D-gluconate + NAD+ <=> D-Ribulose 5-phosphate + CO2 + NADH + H+ (R10221, EC 1.1.1.343). Catalysed by 6-phosphogluconate dehydrogenase: A9404_01265.
(4) D-Ribulose 5-phosphate <=> D-Xylulose 5-phosphate. Reaction R01529 (A9404_09970), as in step 13 of module M00165.
(5) From the product of step 3: D-Ribulose 5-phosphate <=> D-Ribose 5-phosphate. Reaction R01056 (A9404_03755), as in step 12 of module M00165.
(6) D-Ribose 5-phosphate + D-Xylulose 5-phosphate <=> Sedoheptulose 7-phosphate + D-Glyceraldehyde 3-phosphate. Reaction R01641 (A9404_07180), as in step 11 of module M00165.
(7) Sedoheptulose 7-phosphate + D-Glyceraldehyde 3-phosphate <=> D-Erythrose 4-phosphate + D-Fructose 6-phosphate. Reaction R08575 (A9404_08410), as in step 9 of module M00165.
(8) D-Erythrose 4-phosphate + D-Xylulose 5-phosphate <=> D-Fructose 6-phosphate + D-Glyceraldehyde 3-phosphate. Reaction R01067 (A9404_07180), as in step 7 of module M00165.
(9) D-Fructose 6-phosphate <=> alpha-D-Glucose 6-phosphate. alpha-D-Glucose 6-phosphate <=> D-Fructose 6-phosphate (R13199, EC 5.3.1.9). Catalysed by glucose-6-phosphate isomerase: A9404_01275.
(10) alpha-D-Glucose 6-phosphate <=> beta-D-Glucose 6-phosphate (R02739, EC 5.1.3.15, 5.3.1.9). Catalysed by glucose-6-phosphate 1-epimerase: A9404_07320; glucose-6-phosphate isomerase: A9404_01275.

## Valine/isoleucine biosynthesis, pyruvate => valine / 2-oxobutanoate => isoleucine (module M00019, complete in this genome)
(1) Pyruvate <=> (S)-2-Acetolactate. (S)-2-Acetolactate + CO2 <=> 2 Pyruvate (R00226, EC 2.2.1.6). Catalysed by acetolactate synthase I/II/III large subunit: A9404_05520; acetolactate synthase I/III small subunit: A9404_05515.
(2) (S)-2-Acetolactate <=> 3-Hydroxy-3-methyl-2-oxobutanoic acid (R05071, EC 1.1.1.86). Catalysed by ketol-acid reductoisomerase: A9404_05510.
(3) 3-Hydroxy-3-methyl-2-oxobutanoic acid => (R)-2,3-Dihydroxy-3-methylbutanoate. (R)-2,3-Dihydroxy-3-methylbutanoate + NADP+ <=> 3-Hydroxy-3-methyl-2-oxobutanoic acid + NADPH + H+ (R04440, EC 1.1.1.86). Catalysed by ketol-acid reductoisomerase: A9404_05510.
* Alternative to steps 2-3: (S)-2-Acetolactate => (R)-2,3-Dihydroxy-3-methylbutanoate. (R)-2,3-Dihydroxy-3-methylbutanoate + NADP+ <=> (S)-2-Acetolactate + NADPH + H+ (R04439, EC 1.1.1.86). Catalysed by ketol-acid reductoisomerase: A9404_05510.
(4) (R)-2,3-Dihydroxy-3-methylbutanoate <=> 3-Methyl-2-oxobutanoic acid. (R)-2,3-Dihydroxy-3-methylbutanoate <=> 3-Methyl-2-oxobutanoic acid + H2O (R04441, EC 4.2.1.9). Catalysed by dihydroxy-acid dehydratase: A9404_03000.
(5) 3-Methyl-2-oxobutanoic acid <=> L-Valine. L-Valine + 2-Oxoglutarate <=> 3-Methyl-2-oxobutanoic acid + L-Glutamate (R01214, EC 2.6.1.42). Catalysed by branched-chain amino acid aminotransferase: A9404_09870.
(6) New starting compound: 2-Oxobutanoate <=> (S)-2-Aceto-2-hydroxybutanoate. Pyruvate + 2-Oxobutanoate <=> (S)-2-Aceto-2-hydroxybutanoate + CO2 (R08648, EC 2.2.1.6). Catalysed by acetolactate synthase I/II/III large subunit: A9404_05520; acetolactate synthase I/III small subunit: A9404_05515.
(7) (S)-2-Aceto-2-hydroxybutanoate <=> (R)-3-Hydroxy-3-methyl-2-oxopentanoate (R05069, EC 1.1.1.86). Catalysed by ketol-acid reductoisomerase: A9404_05510.
(8) (R)-3-Hydroxy-3-methyl-2-oxopentanoate => (R)-2,3-Dihydroxy-3-methylpentanoate. (R)-2,3-Dihydroxy-3-methylpentanoate + NADP+ <=> (R)-3-Hydroxy-3-methyl-2-oxopentanoate + NADPH + H+ (R05068, EC 1.1.1.86). Catalysed by ketol-acid reductoisomerase: A9404_05510.
(9) (R)-2,3-Dihydroxy-3-methylpentanoate <=> (S)-3-Methyl-2-oxopentanoic acid. (R)-2,3-Dihydroxy-3-methylpentanoate <=> (S)-3-Methyl-2-oxopentanoic acid + H2O (R05070, EC 4.2.1.9). Catalysed by dihydroxy-acid dehydratase: A9404_03000.
(10) (S)-3-Methyl-2-oxopentanoic acid <=> L-Isoleucine. L-Isoleucine + 2-Oxoglutarate <=> (S)-3-Methyl-2-oxopentanoic acid + L-Glutamate (R02199, EC 2.6.1.42). Catalysed by branched-chain amino acid aminotransferase: A9404_09870.

## Heme biosynthesis, plants and bacteria, glutamate => heme (module M00121, complete in this genome)
(1) L-Glutamate <=> L-Glutamyl-tRNA(Glu). tRNA(Glu) + L-Glutamate + ATP <=> L-Glutamyl-tRNA(Glu) + Diphosphate + AMP (R05578, EC 6.1.1.17). Catalysed by glutamyl-tRNA synthetase: A9404_04530.
(2) L-Glutamyl-tRNA(Glu) <=> (S)-4-Amino-5-oxopentanoate. L-Glutamyl-tRNA(Glu) + NADPH + H+ <=> (S)-4-Amino-5-oxopentanoate + tRNA(Glu) + NADP+ (R04109, EC 1.2.1.70). Catalysed by glutamyl-tRNA reductase: A9404_02750.
(3) (S)-4-Amino-5-oxopentanoate <=> 5-Aminolevulinate. 5-Aminolevulinate <=> (S)-4-Amino-5-oxopentanoate (R02272, EC 5.4.3.8). Catalysed by glutamate-1-semialdehyde 2,1-aminomutase: A9404_05860, A9404_08965.
(4) 5-Aminolevulinate <=> Porphobilinogen. 2 5-Aminolevulinate <=> Porphobilinogen + 2 H2O (R00036, EC 4.2.1.24). Catalysed by porphobilinogen synthase: A9404_04125.
(5) Porphobilinogen <=> Hydroxymethylbilane. 4 Porphobilinogen + H2O <=> Hydroxymethylbilane + 4 Ammonia (R00084, EC 2.5.1.61). Catalysed by hydroxymethylbilane synthase: A9404_09295.
(6) Hydroxymethylbilane <=> Uroporphyrinogen III. Hydroxymethylbilane <=> Uroporphyrinogen III + H2O (R03165, EC 4.2.1.75). Catalysed by uroporphyrinogen-III synthase: A9404_00160, A9404_09300.
(7) Uroporphyrinogen III <=> Coproporphyrinogen III. Uroporphyrinogen III <=> Coproporphyrinogen III + 4 CO2 (R03197, EC 4.1.1.37). Catalysed by uroporphyrinogen decarboxylase: A9404_06740.
(8) Coproporphyrinogen III <=> Protoporphyrinogen IX. Coproporphyrinogen III + Oxygen <=> Protoporphyrinogen IX + 2 CO2 + 2 H2O (R03220, EC 1.3.3.3). Catalysed by coproporphyrinogen III oxidase: A9404_10010. Alternatively: Coproporphyrinogen III + 2 S-Adenosyl-L-methionine <=> Protoporphyrinogen IX + 2 CO2 + 2 L-Methionine + 2 5'-Deoxyadenosine (R06895, EC 1.3.98.3). Catalysed by oxygen-independent coproporphyrinogen III oxidase: A9404_05075.
(9) Protoporphyrinogen IX <=> Protoporphyrin. Protoporphyrinogen IX + 3 Oxygen <=> Protoporphyrin + 3 Hydrogen peroxide (R03222, EC 1.3.3.4). Catalysed by protoporphyrinogen/coproporphyrinogen III oxidase: A9404_12950.
(10) Protoporphyrin <=> Heme. Protoporphyrin + Fe2+ <=> Heme + 2 H+ (R00310, EC 4.98.1.1). Catalysed by protoporphyrin/coproporphyrin ferrochelatase: A9404_09140.

## Histidine biosynthesis, PRPP => histidine (module M00026, complete in this genome)
(1) 5-Phospho-alpha-D-ribose 1-diphosphate <=> 1-(5-Phospho-D-ribosyl)-ATP. 1-(5-Phospho-D-ribosyl)-ATP + Diphosphate <=> ATP + 5-Phospho-alpha-D-ribose 1-diphosphate (R01071, EC 2.4.2.17). Catalysed by ATP phosphoribosyltransferase: A9404_01190; ATP phosphoribosyltransferase regulatory subunit: A9404_11030.
(2) 1-(5-Phospho-D-ribosyl)-ATP <=> Phosphoribosyl-AMP. 1-(5-Phospho-D-ribosyl)-ATP + H2O <=> Phosphoribosyl-AMP + Diphosphate (R04035, EC 3.6.1.31). Catalysed by phosphoribosyl-ATP pyrophosphohydrolase: A9404_07660.
(3) Phosphoribosyl-AMP <=> 5-(5-Phospho-D-ribosylaminoformimino)-1-(5-phosphoribosyl)-imidazole-4-carboxamide. Phosphoribosyl-AMP + H2O <=> 5-(5-Phospho-D-ribosylaminoformimino)-1-(5-phosphoribosyl)-imidazole-4-carboxamide (R04037, EC 3.5.4.19). Catalysed by phosphoribosyl-AMP cyclohydrolase: hisI (A9404_07655).
(4) 5-(5-Phospho-D-ribosylaminoformimino)-1-(5-phosphoribosyl)-imidazole-4-carboxamide <=> N-(5'-Phospho-D-1'-ribulosylformimino)-5-amino-1-(5''-phospho-D-ribosyl)-4-imidazolecarboxamide (R04640, EC 5.3.1.16). Catalysed by phosphoribosylformimino-5-aminoimidazole carboxamide ribotide isomerase: A9404_07645.
(5) N-(5'-Phospho-D-1'-ribulosylformimino)-5-amino-1-(5''-phospho-D-ribosyl)-4-imidazolecarboxamide <=> D-erythro-1-(Imidazol-4-yl)glycerol 3-phosphate. N-(5'-Phospho-D-1'-ribulosylformimino)-5-amino-1-(5''-phospho-D-ribosyl)-4-imidazolecarboxamide + L-Glutamine <=> D-erythro-1-(Imidazol-4-yl)glycerol 3-phosphate + 1-(5'-Phosphoribosyl)-5-amino-4-imidazolecarboxamide + L-Glutamate (R04558, EC 4.3.2.10). Catalysed by imidazole glycerol-phosphate synthase subunit HisF: A9404_07650; imidazole glycerol-phosphate synthase subunit HisH: A9404_07640.
(6) D-erythro-1-(Imidazol-4-yl)glycerol 3-phosphate <=> 3-(Imidazol-4-yl)-2-oxopropyl phosphate. D-erythro-1-(Imidazol-4-yl)glycerol 3-phosphate <=> 3-(Imidazol-4-yl)-2-oxopropyl phosphate + H2O (R03457, EC 4.2.1.19). Catalysed by imidazoleglycerol-phosphate dehydratase: A9404_07635.
(7) 3-(Imidazol-4-yl)-2-oxopropyl phosphate <=> L-Histidinol phosphate. L-Histidinol phosphate + 2-Oxoglutarate <=> 3-(Imidazol-4-yl)-2-oxopropyl phosphate + L-Glutamate (R03243, EC 2.6.1.9). Catalysed by histidinol-phosphate aminotransferase: A9404_01200, A9404_04655.
(8) L-Histidinol phosphate <=> L-Histidinol. L-Histidinol phosphate + H2O <=> L-Histidinol + Orthophosphate (R03013, EC 3.1.3.15). Catalysed by histidinol-phosphatase: A9404_12760; histidinol-phosphatase: A9404_00245.
(9) L-Histidinol <=> L-Histidinal. L-Histidinol + NAD+ <=> L-Histidinal + NADH + H+ (R03012, EC 1.1.1.23). Catalysed by histidinol dehydrogenase: A9404_01195.
(10) L-Histidinal <=> L-Histidine. L-Histidinal + H2O + NAD+ <=> L-Histidine + NADH + H+ (R01163, EC 1.1.1.23). Catalysed by histidinol dehydrogenase: A9404_01195.
